Pathogenic Escherichia coli infection - Klebsiella variicola KP5-1
KEGG pathway kpk05130
Organism: Klebsiella variicola KP5-1 (Prokaryotes > Bacteria > Enterobacteria > Klebsiella)
The steps and any description are KEGG's general ones. This genome's genes are matched to them by orthology.
Class: Human Diseases > Infectious disease: bacterial

Enteropathogenic E. coli (EPEC) and enterohemorrhagic E. coli (EHEC) are closely related pathogenic strains of Escherichia coli. The hallmark of EPEC/EHEC infections is induction of attaching and effacing (A/E) lesions that damage intestinal epithelial cells. The capacity to form A/E lesions is encoded mainly by the locus of enterocyte effacement (LEE) pathogenicity island. Tir, Map, EspF, EspG are known LEE-encoded effector proteins secreted via the type III secretion system, which is also LEE-encoded, into the host cell. EPEC and EHEC Tir's link the extracellular bacterium to the cell cytoskeleton. Map and EspF are involved in mitochondrion membrane permeabilization. EspG interacts with tubulins and stimulates microtubule destabilization. LEE-encoded adhesin or intimin (Eae) is exported via the general secretory pathway to the periplasm, where it is inserted into the outer membrane. In addition to Tir, two potential host cell-carried intimin receptors, beta1 integrin (ITGB1) and nucleolin (NCL), have so far been identified. The distinguishing feature of EHEC is the elaboration of Shiga-like toxin (Stx). Stx cleaves ribosomal RNA, thereby disrupting protein synthesis and killing the intoxicated epithelial or endothelial cells.

Genes:
* A593_20710: glyceraldehyde-3-phosphate dehydrogenase [K00134; EC 1.2.1.12]
* A593_22060: glyceraldehyde-3-phosphate dehydrogenase [K00134; EC 1.2.1.12]
* A593_23290: glyceraldehyde-3-phosphate dehydrogenase [K00134; EC 1.2.1.12]
